Peptidoglycan biosynthesis in Secundilactobacillus similis DSM 23365 = JCM 2765
Subsystem of Lactobacillus similis DSM 23365 = JCM 2765 (Tjmoutinho/Lactobacillus), a genome-scale metabolic model of Secundilactobacillus similis DSM 23365 = JCM 2765. It holds 7 reactions and 5 genes.
The model file names no subsystems; reactions are grouped by the subsystem or pathway that their identifiers have in BiGG, VMH, KEGG or MetaCyc, so a group may be only a fragment of its pathway.

1. UDP-N-acetylmuramoyl-L-alanyl-D-glutamate:L-lysine gamma-ligase (ADP-forming) (rxn02009_c), EC 6.3.2.7
   ATP + L-Lysine + UDP-N-acetylmuramoyl-L-alanyl-D-glutamate <-> ADP + Phosphate + H+ + UDP-N-acetylmuramoyl-L-alanyl-D-glutamyl-L-lysine  (cytosol)
   Genes: 1423804_._4_._peg_._812

2. Undecaprenyl-diphosphate phosphohydrolase (rxn03901_c), EC 3.6.1.27
   H2O + Bactoprenyl diphosphate -> Phosphate + 2 H+ + Undecaprenylphosphate  (cytosol)
   Genes: 1423804_._4_._peg_._1085

3. UDPMurAc(oyl-L-Ala-D-gamma-Glu-L-Lys-D-Ala-D-Ala):undecaprenyl-phosphate phospho-N-acetylmuramoyl-pentapeptide-transferase (rxn03903_c), EC 2.7.8.13
   Undecaprenylphosphate + UDPMurAc(oyl-L-Ala-D-gamma-Glu-L-Lys-D-Ala-D-Ala) <-> UMP + MurAc(oyl-L-Ala-D-gamma-Glu-L-Lys-D-Ala-D-Ala)-diphospho- undecaprenol  (cytosol)
   Genes: 1423804_._4_._peg_._2790

4. UDP-N-acetylmuramoyl-L-alanyl-gamma-D-glutamyl-meso-2,6-diaminopimeloyl-D-alanyl-D-alanine:undecaprenyl-phosphate phospho-N-acetylmuramoyl-pentapeptide-transferase (rxn03904_c), EC 2.7.8.13
   Undecaprenylphosphate + UDP-N-acetylmuramoyl-L-alanyl-D-glutamyl-6-carboxy-L-lysyl-D-alanyl- D-alanine <-> UMP + Undecaprenyl-diphospho-N-acetylmuramoyl-L-alanyl-D-glutamyl-meso-2-6-diaminopimeloyl-D-alanyl-D-alanine  (cytosol)
   Genes: 1423804_._4_._peg_._2790

5. UDP-N-acetyl-D-glucosamine:undecaprenyl-diphospho-N-acetylmuramoyl-L-alanyl-gamma-D-glutamyl-meso-2,6-diaminopimeloyl-D-alanyl-D-alanine 4-beta-N-acetylglucosaminlytransferase (rxn03408_c), EC 2.4.1.227
   UDP-N-acetylglucosamine + Undecaprenyl-diphospho-N-acetylmuramoyl-L-alanyl-D-glutamyl-meso-2-6-diaminopimeloyl-D-alanyl-D-alanine <-> UDP + Undecaprenyl-diphospho-N-acetylmuramoyl--N-acetylglucosamine-L-ala-D-glu-meso-2-6-diaminopimeloyl-D-ala-D-ala  (cytosol)
   Genes: 1423804_._4_._peg_._2792

6. UDP-N-acetyl-D-glucosamine:N-acetyl-alpha-D-muramyl(oyl-L-Ala-gamma-D-Glu-L-Lys-D-Ala-D-Ala)-diphosphoundecaprenol 4-beta-N-acetylglucosaminlytransferase (rxn03933_c), EC 2.4.1.227
   UDP-N-acetylglucosamine + MurAc(oyl-L-Ala-D-gamma-Glu-L-Lys-D-Ala-D-Ala)-diphospho- undecaprenol <-> UDP + Undecaprenyl-diphospho-N-acetylmuramoyl-(N-acetylglucosamine)-L-alanyl-gamma-D-glutamyl-L-lysyl-D-alanyl-D-alanine  (cytosol)
   Genes: 1423804_._4_._peg_._2792

7. Undecaprenyl-diphospho-N-acetylmuramoyl-(N-acetylglucosamine)-L-alanyl-gamma-D-glutamyl-L-lysyl-D-alanyl-D-alanine:ammonia ligase (ADP-forming) (rxn03407_c), EC 6.3.5.-
   ATP + NH3 + Undecaprenyl-diphospho-N-acetylmuramoyl-(N-acetylglucosamine)-L-alanyl-gamma-D-glutamyl-L-lysyl-D-alanyl-D-alanine -> ADP + Phosphate + H+ + Undecaprenyl-diphospho-N-acetylmuramoyl-(N-acetylglucosamine)-L-alanyl-D-isoglutaminyl-L-lysyl-D-alanyl-D-alanine  (cytosol)
   Genes: 1423804_._4_._peg_._804

Genes: 1423804_._4_._peg_._2792, 1423804_._4_._peg_._2790, 1423804_._4_._peg_._812, 1423804_._4_._peg_._804, 1423804_._4_._peg_._1085